pinoresinol degradation in an organism or community that the file does not name
Subsystem of GCA_000742135.1 (dienerlab/2026_strain_course), a genome-scale metabolic model of an organism or community that the file does not name. It holds 6 reactions and 16 genes.

1. 3-oxoadipate:NAD+ oxidoreductase (rxn02141_c0), EC 1.3.1.32
   H+ + NADH + Maleylacetate -> NAD + 3-Oxoadipate  (cytosol)
   Genes: KN046818_1_1027 or KN046818_1_1071 or KN046818_1_1491 or KN046818_1_1497 or KN046818_1_1904 or KN046818_1_1945 or KN046818_1_1952 or KN046818_1_2089 or KN046818_1_2340 or KN046818_1_2345 or KN046818_1_3190 or KN046818_1_3591 or KN046818_1_374 or KN046818_1_389 or KN046818_1_706 or KN046818_1_84

2. 3-oxoadipate:NADP+ oxidoreductase (rxn02142_c0), EC 1.3.1.32
   H+ + NADPH + Maleylacetate -> NADP + 3-Oxoadipate  (cytosol)
   Genes: KN046818_1_1027 or KN046818_1_1071 or KN046818_1_1491 or KN046818_1_1497 or KN046818_1_1904 or KN046818_1_1945 or KN046818_1_1952 or KN046818_1_2089 or KN046818_1_2340 or KN046818_1_2345 or KN046818_1_3190 or KN046818_1_3591 or KN046818_1_374 or KN046818_1_389 or KN046818_1_706 or KN046818_1_84

3. vanillin:NAD oxidoreductase (rxn03969_c0), EC 1.2.1.67
   H2O + NAD + Vanillin -> 2 H+ + NADH + Vanillate  (cytosol)
   Genes: KN046818_1_1027 or KN046818_1_1071 or KN046818_1_1491 or KN046818_1_1497 or KN046818_1_1904 or KN046818_1_1952 or KN046818_1_2089 or KN046818_1_2340 or KN046818_1_2345 or KN046818_1_3190 or KN046818_1_3591 or KN046818_1_374 or KN046818_1_389 or KN046818_1_706 or KN046818_1_84

4. G6PDH1 (rxn10902_c0), EC 1.2.1.67
   NAD + D-glucose-6-phosphate -> H+ + NADH + 6-phospho-D-glucono-1-5-lactone  (cytosol)
   Genes: KN046818_1_1027 or KN046818_1_1071 or KN046818_1_1491 or KN046818_1_1497 or KN046818_1_1904 or KN046818_1_1952 or KN046818_1_2340 or KN046818_1_3190 or KN046818_1_389 or KN046818_1_706

5. Vanillin: NAD oxidoreductase (34dhbald) (rxn12681_c0), EC 1.2.1.67
   H2O + NAD + Protocatechualdehyde <-> H+ + NADH + Protocatechuate  (cytosol)
   Genes: KN046818_1_1027 or KN046818_1_1071 or KN046818_1_1491 or KN046818_1_1497 or KN046818_1_1904 or KN046818_1_1952 or KN046818_1_2089 or KN046818_1_2340 or KN046818_1_2345 or KN046818_1_3190 or KN046818_1_3591 or KN046818_1_374 or KN046818_1_389 or KN046818_1_706 or KN046818_1_84

6. maleylacetate reductase (rxn16086_c0), EC 1.3.1.32
   H+ + NADH + 5-Methylmaleylacetate -> NAD + 2-Methyl-3-oxoadipate  (cytosol)
   Genes: KN046818_1_1027 or KN046818_1_1071 or KN046818_1_1491 or KN046818_1_1497 or KN046818_1_1904 or KN046818_1_1945 or KN046818_1_1952 or KN046818_1_2089 or KN046818_1_2340 or KN046818_1_2345 or KN046818_1_3190 or KN046818_1_3591 or KN046818_1_374 or KN046818_1_389 or KN046818_1_706 or KN046818_1_84